Cardiolipin Biosynthesis CL(i-13:0/14:0/18:0/i-22:0) (SMP0231374, PW233117)

Organism: Homo sapiens
Category: Metabolite Pathway / Metabolic

Description:
Cardiolipin (CL) is an important component of the inner mitochondrial membrane where it constitutes about 20% of the total lipid composition. It is essential for the optimal function of numerous enzymes that are involved in mitochondrial energy metabolism (Wikipedia). Cardiolipin biosynthesis occurs mainly in the mitochondria, but there also exists an alternative synthesis route for CDP-diacylglycerol that takes place in the endoplasmic reticulum. This second route may supplement this pathway. All membrane-localized enzymes are coloured dark green in the image. First, dihydroxyacetone phosphate (or glycerone phosphate) from glycolysis is used by the cytosolic enzyme glycerol-3-phosphate dehydrogenase [NAD(+)] to synthesize sn-glycerol 3-phosphate. Second, the mitochondrial outer membrane enzyme glycerol-3-phosphate acyltransferase esterifies an acyl-group to the sn-1 position of sn-glycerol 3-phosphate to form 1-acyl-sn-glycerol 3-phosphate (lysophosphatidic acid or LPA). Third, the enzyme 1-acyl-sn-glycerol-3-phosphate acyltransferase converts LPA into phosphatidic acid (PA or 1,2-diacyl-sn-glycerol 3-phosphate) by esterifying an acyl-group to the sn-2 position of the glycerol backbone. PA is then transferred to the inner mitochondrial membrane to continue cardiolipin synthesis. Fourth, magnesium-dependent phosphatidate cytidylyltransferase catalyzes the conversion of PA into CDP-diacylglycerol. Fifth, CDP-diacylglycerol--glycerol-3-phosphate 3-phosphatidyltransferase synthesizes phosphatidylglycerophosphate (PGP). Sixth, phosphatidylglycerophosphatase and protein-tyrosine phosphatase dephosphorylates PGP to form phosphatidylglycerol (PG). Last, cardiolipin synthase catalyzes the synthesis of cardiolipin by transferring a phosphatidyl group from a second CDP-diacylglycerol to PG. It requires a divalent metal cation cofactor.

Reactions among these elements:
1. Dihydroxyacetone phosphate + NADH => Glycerol 3-phosphate + NAD; catalysed by Glycerol-3-phosphate dehydrogenase [NAD(+)], cytoplasmic (GPD1)
2. Isotridecanoyl-CoA + Glycerol 3-phosphate => Coenzyme A + LysoPA(i-13:0/0:0); catalysed by Glycerol-3-phosphate acyltransferase (GPAM)

Proteins:
Glycerol-3-phosphate dehydrogenase [NAD(+)], cytoplasmic (GPD1, P21695); 1-Acyl-sn-glycerol-3-phosphate acyltransferase epsilon (AGPAT5, Q9NUQ2); Phosphatidate cytidylyltransferase 2 (CDS2, O95674); CDP-diacylglycerol--glycerol-3-phosphate 3-phosphatidyltransferase, mitochondrial (PGS1, Q32NB8); Phosphatidylglycerophosphatase and protein-tyrosine phosphatase 1 (PTPMT1, Q8WUK0); Cardiolipin synthase (CRLS1, Q9UJA2); Glycerol-3-phosphate acyltransferase

Genes in the diagram:
GPAM

Metabolites:
Coenzyme A; Cytidine monophosphate; Cytidine triphosphate; Dihydroxyacetone phosphate; Glycerol 3-phosphate; Hydrogen Ion; Isotridecanoyl-CoA; LysoPA(i-13:0/0:0); NAD; NADH; PG(16:0/16:0); Phosphate; Pyrophosphate; Tetradecanoyl-CoA ; Water

References:
PMID 16678169, PMID 21173190, PMID 22409430, PMID 16460752, PMID 24549054, PMID 7772607, PMID 14702039, PMID 17974005